Fatty acid biosynthesis in Ochrobactrum anthropi (strain ATCC 49188 / DSM 6882 / NCTC 12168)
Subsystem of Path2Models BMID000000140709, a genome-scale metabolic model of Ochrobactrum anthropi (strain ATCC 49188 / DSM 6882 / NCTC 12168). It holds 44 reactions and 23 genes.
The model assigns no subsystems; reactions are grouped by the KEGG pathway of their KEGG reaction, so a group may be only a fragment of its pathway. Arrows are two-way because the pipeline did not curate directions.

1. R07765 (MNXR1839_i), EC 1.3.1.93
   H(+) + NADH(2-) + (2E)-Octadecenoyl-[acp] ⇌ Octadecanoyl-[acyl-carrier protein] + NAD(+)  (intracellular)
   Genes: Oant_0535 or Oant_0741
   KEGG R07765

2. Hexadecanoyl-[acyl-carrier protein]:malonyl-CoA C-acyltransferase(decarboxylating, oxoacyl- and enoyl-reducing) (MNXR1835_i), EC 1.3.1.9, 2.3.1.86
   H(+) + NADH(2-) + trans-Hexadec-2-enoyl-[acp] ⇌ NAD(+) + palmitoyl-[acyl-carrier protein]  (intracellular)
   Genes: Oant_0535 or Oant_0741
   KEGG R04969

3. R07762 (MNXR36453_i), EC 2.3.1.179, 2.3.1.199, 2.3.1.41
   CO(2) + 3-Oxostearoyl-[acp] + holo-[acyl-carrier protein] ⇌ carboxyacetyl-[acyl-carrier protein] + palmitoyl-[acyl-carrier protein]  (intracellular)
   Genes: Oant_0573 or Oant_2372 or Oant_2373 or Oant_0740
   KEGG R07762

4. Hexadecanoyl-[acyl-carrier protein:malonyl-CoA C-acyltransferase(decarboxylating, oxoacyl- and enoyl-reducing and thioester-hydrolysing) (MNXR1836_i), EC 1.3.1.10, 2.3.1.85
   H(+) + trans-Hexadec-2-enoyl-[acp] + NADPH ⇌ NADP(+) + palmitoyl-[acyl-carrier protein]  (intracellular)
   Genes: Oant_0535 or Oant_0741
   KEGG R04970

5. R07763 (MNXR192_i), EC 1.1.1.100
   H(+) + 3-Oxostearoyl-[acp] + NADPH ⇌ 3-Hydroxyoctadecanoyl-[acp] + NADP(+)  (intracellular)
   Genes: Oant_0571 or Oant_0879 or Oant_1287 or Oant_2101 or Oant_3448 or Oant_3955
   KEGG R07763

6. R07764 (MNXR148_i), EC 4.2.1.134
   H2O + (2E)-Octadecenoyl-[acp] ⇌ 3-Hydroxyoctadecanoyl-[acp]  (intracellular)
   Genes: Oant_2038
   KEGG R07764

7. (3R)-3-Hydroxypalmitoyl-[acyl-carrier-protein]:NADP+ oxidoreductase (MNXR190_i), EC 1.1.1.100, 2.3.1.85, 2.3.1.86
   H(+) + 3-oxopalmitoyl-[acyl-carrier protein] + NADPH ⇌ (3R)-3-Hydroxypalmitoyl-[acyl-carrier protein] + NADP(+)  (intracellular)
   Genes: Oant_0571 or Oant_0879 or Oant_1287 or Oant_2101 or Oant_3448 or Oant_3955
   KEGG R04543

8. (3R)-3-Hydroxypalmitoyl-[acyl-carrier-protein] hydro-lyase (MNXR146_i), EC 2.3.1.85, 2.3.1.86, 4.2.1.59, 4.2.1.61
   H2O + trans-Hexadec-2-enoyl-[acp] ⇌ (3R)-3-Hydroxypalmitoyl-[acyl-carrier protein]  (intracellular)
   Genes: Oant_0739 or Oant_2038
   KEGG R04544

9. (3R)-3-Hydroxytetradecanoyl-[acyl-carrier-protein]:NADP+ oxidoreductase (MNXR188_i), EC 1.1.1.100, 2.3.1.85, 2.3.1.86
   H(+) + 3-Oxotetradecanoyl-[acp] + NADPH ⇌ (3R)-3-Hydroxytetradecanoyl-[acyl-carrier protein] + NADP(+)  (intracellular)
   Genes: Oant_0571 or Oant_0879 or Oant_1287 or Oant_2101 or Oant_3448 or Oant_3955
   KEGG R04566

10. (3R)-3-Hydroxypalmitoyl-[acyl-carrier-protein] hydro-lyase (MNXR144_i), EC 2.3.1.85, 2.3.1.86, 4.2.1.59, 4.2.1.61
   H2O + trans-Tetradec-2-enoyl-[acp] ⇌ (3R)-3-Hydroxytetradecanoyl-[acyl-carrier protein]  (intracellular)
   Genes: Oant_0739 or Oant_2038
   KEGG R04568

11. (3R)-3-Hydroxydodecanoyl-[acyl-carrier-protein]:NADP+ oxidoreductase (MNXR186_i), EC 1.1.1.100, 2.3.1.85, 2.3.1.86
   H(+) + 3-Oxododecanoyl-[acp] + NADPH ⇌ (R)-3-Hydroxydodecanoyl-[acp] + NADP(+)  (intracellular)
   Genes: Oant_0571 or Oant_0879 or Oant_1287 or Oant_2101 or Oant_3448 or Oant_3955
   KEGG R04964

12. (3R)-3-Hydroxybutanoyl-[acyl-carrier-protein] hydro-lyase (MNXR142_i), EC 2.3.1.85, 2.3.1.86, 4.2.1.58, 4.2.1.59, 4.2.1.60, 4.2.1.61
   H2O + trans-Dodec-2-enoyl-[acp] ⇌ (R)-3-Hydroxydodecanoyl-[acp]  (intracellular)
   Genes: Oant_0739 or Oant_2038
   KEGG R04965

13. (3R)-3-Hydroxydecanoyl-[acyl-carrier-protein]:NADP+ oxidoreductase (MNXR185_i), EC 1.1.1.100, 2.3.1.85, 2.3.1.86
   H(+) + 3-Oxodecanoyl-[acp] + NADPH ⇌ (3R)-3-Hydroxydecanoyl-[acyl-carrier protein] + NADP(+)  (intracellular)
   Genes: Oant_0571 or Oant_0879 or Oant_1287 or Oant_2101 or Oant_3448 or Oant_3955
   KEGG R04534

14. (3R)-3-Hydroxybutanoyl-[acyl-carrier-protein] hydro-lyase (MNXR141_i), EC 2.3.1.85, 2.3.1.86, 4.2.1.58, 4.2.1.59, 4.2.1.60, 4.2.1.61
   H2O + trans-Dec-2-enoyl-[acp] ⇌ (3R)-3-Hydroxydecanoyl-[acyl-carrier protein]  (intracellular)
   Genes: Oant_0739 or Oant_2038
   KEGG R04535

15. (3R)-3-Hydroxyoctanoyl-[acyl-carrier-protein]:NADP+ oxidoreductase (MNXR196_i), EC 1.1.1.100, 2.3.1.85, 2.3.1.86
   H(+) + 3-Oxooctanoyl-[acp] + NADPH ⇌ (3R)-3-Hydroxyoctanoyl-[acyl-carrier protein] + NADP(+)  (intracellular)
   Genes: Oant_0571 or Oant_0879 or Oant_1287 or Oant_2101 or Oant_3448 or Oant_3955
   KEGG R04536

16. (3R)-3-Hydroxybutanoyl-[acyl-carrier-protein] hydro-lyase (MNXR152_i), EC 2.3.1.85, 2.3.1.86, 4.2.1.58, 4.2.1.59, 4.2.1.61
   H2O + trans-Oct-2-enoyl-[acp] ⇌ (3R)-3-Hydroxyoctanoyl-[acyl-carrier protein]  (intracellular)
   Genes: Oant_0739 or Oant_2038
   KEGG R04537

17. (3R)-3-Hydroxyhexanoyl-[acyl-carrier-protein]:NADP+ oxidoreductase (MNXR195_i), EC 1.1.1.100, 2.3.1.85, 2.3.1.86
   H(+) + 3-Oxohexanoyl-[acp] + NADPH ⇌ (R)-3-Hydroxyhexanoyl-[acp] + NADP(+)  (intracellular)
   Genes: Oant_0571 or Oant_0879 or Oant_1287 or Oant_2101 or Oant_3448 or Oant_3955
   KEGG R04953

18. (3R)-3-Hydroxybutanoyl-[acyl-carrier-protein] hydro-lyase (MNXR151_i), EC 2.3.1.85, 2.3.1.86, 4.2.1.58, 4.2.1.59
   H2O + trans-Hex-2-enoyl-[acp] ⇌ (R)-3-Hydroxyhexanoyl-[acp]  (intracellular)
   Genes: Oant_0739 or Oant_2038
   KEGG R04954

19. (3R)-3-Hydroxybutanoyl-[acyl-carrier protein]:NADP+ oxidoreductase (MNXR15709_i), EC 1.1.1.100, 2.3.1.85, 2.3.1.86
   H(+) + acetoacetyl-[acyl-carrier protein] + NADPH ⇌ NADP(+) + (3R)-3-Hydroxybutanoyl-[acyl-carrier protein]  (intracellular)
   Genes: Oant_0571 or Oant_0879 or Oant_1287 or Oant_2101 or Oant_3448 or Oant_3955
   KEGG R04533

20. (3R)-3-Hydroxybutanoyl-[acyl-carrier-protein] hydro-lyase (MNXR7646_i), EC 4.2.1.58, 4.2.1.59
   H2O + But-2-enoyl-[acyl-carrier protein] ⇌ (3R)-3-Hydroxybutanoyl-[acyl-carrier protein]  (intracellular)
   Genes: Oant_0739 or Oant_2038
   KEGG R04428

21. Tetradecanoyl-[acyl-carrier protein]:malonyl-CoA C-acyltransferase(decarboxylating, oxoacyl- and enoyl-reducing and thioester-hydrolysing) (MNXR1832_i), EC 1.3.1.10, 2.3.1.85
   H(+) + trans-Tetradec-2-enoyl-[acp] + NADPH ⇌ NADP(+) + myristoyl-[acyl-carrier protein]  (intracellular)
   Genes: Oant_0535 or Oant_0741
   KEGG R04967

22. Tetradecanoyl-[acyl-carrier protein]:malonyl-[acyl-carrier-protein] C-acyltransferase (decarboxylating) (MNXR36129_i), EC 2.3.1.179, 2.3.1.180, 2.3.1.41, 2.3.1.85, 2.3.1.86
   CO(2) + 3-oxopalmitoyl-[acyl-carrier protein] + holo-[acyl-carrier protein] ⇌ carboxyacetyl-[acyl-carrier protein] + myristoyl-[acyl-carrier protein]  (intracellular)
   Genes: Oant_0573 or Oant_2372 or Oant_2373 or Oant_0740
   KEGG R04968

23. Acyl-[acyl-carrier-protein]:malonyl-[acyl-carrier-protein] C-acyltransferase (decarboxylating) (MNXR36022_i), EC 2.3.1.179, 2.3.1.180, 2.3.1.41, 2.3.1.85, 2.3.1.86
   acetyl-[acyl-carrier protein] + carboxyacetyl-[acyl-carrier protein] ⇌ acetoacetyl-[acyl-carrier protein] + CO(2) + holo-[acyl-carrier protein]  (intracellular)
   Genes: Oant_2519 or Oant_2819 or Oant_0740 or Oant_0573 or Oant_2372 or Oant_2373
   KEGG R04355

24. acetyl-CoA:[acyl-carrier-protein] S-acetyltransferase (MNXR35617_i), EC 2.3.1.179, 2.3.1.180, 2.3.1.38, 2.3.1.41, 2.3.1.85, 2.3.1.86
   CoA + acetyl-[acyl-carrier protein] ⇌ acetyl-CoA(4-) + holo-[acyl-carrier protein]  (intracellular)
   Genes: Oant_2519 or Oant_2819
   KEGG R01624

25. dodecanoyl-[acyl-carrier-protein]:malonyl-[acyl-carrier-protein] C-acyltransferase (decarboxylating) (MNXR54913_i), EC 2.3.1.179, 2.3.1.180, 2.3.1.41, 2.3.1.85, 2.3.1.86
   CO(2) + 3-Oxotetradecanoyl-[acp] + holo-[acyl-carrier protein] ⇌ carboxyacetyl-[acyl-carrier protein] + a dodecanoyl-[acp]  (intracellular)
   Genes: Oant_0573 or Oant_2372 or Oant_2373 or Oant_0740
   KEGG R04726

26. Dodecanoyl-[acyl-carrier protein]:malonyl-CoA C-acyltransferase(decarboxylating, oxoacyl- and enoyl-reducing) (MNXR55308_i), EC 1.3.1.9, 2.3.1.86
   H(+) + NADH(2-) + trans-Dodec-2-enoyl-[acp] ⇌ a dodecanoyl-[acp] + NAD(+)  (intracellular)
   Genes: Oant_0535 or Oant_0741
   KEGG R04724

27. Dodecanoyl-[acyl-carrier protein]: malonyl-CoA C-acyltransferase(decarboxylating, oxoacyl- and enoyl-reducing and thioester-hydrolysing) (MNXR55309_i), EC 1.3.1.10, 2.3.1.85
   H(+) + trans-Dodec-2-enoyl-[acp] + NADPH ⇌ NADP(+) + a dodecanoyl-[acp]  (intracellular)
   Genes: Oant_0535 or Oant_0741
   KEGG R04725

28. Dodecanoyl-[acyl-carrier-protein] hydrolase (MNXR36855_i), EC 3.1.2.14, 3.1.2.21
   H2O + a dodecanoyl-[acp] ⇌ H(+) + laurate + holo-[acyl-carrier protein]  (intracellular)
   KEGG R04014

29. Decanoyl-[acyl-carrier protein]:malonyl-[acyl-carrier-protein] C-acyltransferase (decarboxylating) (MNXR36128_i), EC 2.3.1.179, 2.3.1.180, 2.3.1.41, 2.3.1.85, 2.3.1.86
   CO(2) + 3-Oxododecanoyl-[acp] + holo-[acyl-carrier protein] ⇌ decanoyl-[acyl-carrier protein] + carboxyacetyl-[acyl-carrier protein]  (intracellular)
   Genes: Oant_0573 or Oant_2372 or Oant_2373 or Oant_0740
   KEGG R04963

30. Decanoyl-[acyl-carrier protein]:malonyl-CoA C-acyltransferase(decarboxylating, oxoacyl- and enoyl-reducing) (MNXR1825_i), EC 1.3.1.9, 2.3.1.86
   H(+) + NADH(2-) + trans-Dec-2-enoyl-[acp] ⇌ decanoyl-[acyl-carrier protein] + NAD(+)  (intracellular)
   Genes: Oant_0535 or Oant_0741
   KEGG R04961

31. Decanoyl-[acyl-carrier protein]:malonyl-CoA C-acyltransferase(decarboxylating, oxoacyl- and enoyl-reducing and thioester-hydrolysing) (MNXR1826_i), EC 1.3.1.10, 2.3.1.85
   H(+) + trans-Dec-2-enoyl-[acp] + NADPH ⇌ decanoyl-[acyl-carrier protein] + NADP(+)  (intracellular)
   Genes: Oant_0535 or Oant_0741
   KEGG R04962

32. Octanoyl-[acyl-carrier protein]:malonyl-CoA C-acyltransferase(decarboxylating, oxoacyl- and enoyl-reducing and thioester-hydrolysing) (MNXR1848_i), EC 1.3.1.10, 2.3.1.85
   H(+) + trans-Oct-2-enoyl-[acp] + NADPH ⇌ NADP(+) + octanoyl-[acyl-carrier protein]  (intracellular)
   Genes: Oant_0535 or Oant_0741
   KEGG R04959

33. Hexanoyl-[acyl-carrier protein]:oxoacyl- and enoyl-reducing and thioester-hydrolysing) (MNXR1846_i), EC 1.3.1.10, 2.3.1.85
   H(+) + trans-Hex-2-enoyl-[acp] + NADPH ⇌ Hexanoyl-[acp] + NADP(+)  (intracellular)
   Genes: Oant_0535 or Oant_0741
   KEGG R04956

34. hexanoyl-[acyl-carrier protein]:malonyl-[acyl-carrier-protein] C-acyltransferase (decarboxylating) (MNXR36126_i), EC 2.3.1.179, 2.3.1.180, 2.3.1.41, 2.3.1.85, 2.3.1.86
   CO(2) + 3-Oxooctanoyl-[acp] + holo-[acyl-carrier protein] ⇌ carboxyacetyl-[acyl-carrier protein] + Hexanoyl-[acp]  (intracellular)
   Genes: Oant_0573 or Oant_2372 or Oant_2373 or Oant_0740
   KEGG R04957

35. Hexanoyl-[acyl-carrier protein]:malonyl-CoA C-acyltransferase(decarboxylating, oxoacyl- and enoyl-reducing) (MNXR1845_i), EC 1.3.1.9, 2.3.1.86
   H(+) + NADH(2-) + trans-Hex-2-enoyl-[acp] ⇌ Hexanoyl-[acp] + NAD(+)  (intracellular)
   Genes: Oant_0535 or Oant_0741
   KEGG R04955

36. Tetradecanoyl-[acyl-carrier protein]:malonyl-CoA C-acyltransferase(decarboxylating, oxoacyl- and enoyl-reducing) (MNXR1831_i), EC 1.3.1.9, 2.3.1.86
   H(+) + NADH(2-) + trans-Tetradec-2-enoyl-[acp] ⇌ myristoyl-[acyl-carrier protein] + NAD(+)  (intracellular)
   Genes: Oant_0535 or Oant_0741
   KEGG R04966

37. Octanoyl-[acyl-carrier protein]:malonyl-CoA C-acyltransferase(decarboxylating, oxoacyl- and enoyl-reducing) (MNXR1847_i), EC 1.3.1.9, 2.3.1.86
   H(+) + NADH(2-) + trans-Oct-2-enoyl-[acp] ⇌ NAD(+) + octanoyl-[acyl-carrier protein]  (intracellular)
   Genes: Oant_0535 or Oant_0741
   KEGG R04958

38. Butyryl-[acyl-carrier protein]:malonyl-CoA C-acyltransferase(decarboxylating, oxoacyl- and enoyl-reducing) (MNXR1843_i), EC 1.3.1.9, 2.3.1.86
   H(+) + NADH(2-) + But-2-enoyl-[acyl-carrier protein] ⇌ Butyryl-[acp] + NAD(+)  (intracellular)
   Genes: Oant_0535 or Oant_0741
   KEGG R04429

39. butyryl-[acyl-carrier protein]:malonyl-[acyl-carrier-protein] C-acyltransferase (decarboxylating) (MNXR36125_i), EC 2.3.1.179, 2.3.1.180, 2.3.1.41, 2.3.1.85, 2.3.1.86
   CO(2) + 3-Oxohexanoyl-[acp] + holo-[acyl-carrier protein] ⇌ carboxyacetyl-[acyl-carrier protein] + Butyryl-[acp]  (intracellular)
   Genes: Oant_0573 or Oant_2372 or Oant_2373 or Oant_0740
   KEGG R04952

40. Butyryl-[acyl-carrier protein]:malonyl-CoA C-acyltransferase(decarboxylating, oxoacyl- and enoyl-reducing and thioester-hydrolysing) (MNXR1844_i), EC 1.3.1.10
   H(+) + But-2-enoyl-[acyl-carrier protein] + NADPH ⇌ Butyryl-[acp] + NADP(+)  (intracellular)
   Genes: Oant_0535 or Oant_0741
   KEGG R04430

41. Octanoyl-[acyl-carrier protein]:malonyl-[acyl-carrier-protein] C-acyltransferase (decarboxylating) (MNXR36127_i), EC 2.3.1.179, 2.3.1.180, 2.3.1.41, 2.3.1.85, 2.3.1.86
   CO(2) + 3-Oxodecanoyl-[acp] + holo-[acyl-carrier protein] ⇌ carboxyacetyl-[acyl-carrier protein] + octanoyl-[acyl-carrier protein]  (intracellular)
   Genes: Oant_0573 or Oant_2372 or Oant_2373 or Oant_0740
   KEGG R04960

42. Malonyl-CoA:[acyl-carrier-protein] S-malonyltransferase (MNXR35619_i), EC 2.3.1.0, 2.3.1.39, 2.3.1.85, 2.3.1.86
   CoA + carboxyacetyl-[acyl-carrier protein] ⇌ malonyl-CoA(5-) + holo-[acyl-carrier protein]  (intracellular)
   Genes: Oant_0570
   KEGG R01626

43. Acetyl-CoA:carbon-dioxide ligase (ADP-forming) (MNXR358_i), EC 6.4.1.2
   H(+) + malonyl-CoA(5-) + ADP + phosphate ⇌ acetyl-CoA(4-) + ATP + bicarbonate  (intracellular)
   Genes: Oant_0813 or Oant_0906 or Oant_2273 or Oant_2274
   KEGG R00742

44. Palmitate:CoA ligase (AMP-forming) (MNXR2003_i), EC 6.2.1.12, 6.2.1.3
   diphosphate(3-) + AMP + palmitoyl-CoA ⇌ palmitate + CoA + ATP  (intracellular)
   Genes: Oant_0373 or MetaCyc_GJIT_379_MONOMER
   KEGG R01280